One subsystem of output_orthofinder_from_HS (PaulineGHG/aucomana), a genome-scale metabolic model of an organism or community that the file does not name: 3 reactions and 9 genes.

reaction | equation | compartment | EC | gene rule | PMID
propionate kinase | ATP + acetate <-> ADP + acetyl phosphate | cytosol | - | (EC042_2537) or (EC042_3407) | -
phosphate acetyltransferase | phosphate + acetyl-CoA <-> acetyl phosphate + CoA | cytosol | - | (EC042_2743) or (EC042_2538) or (EC042_2657) | -
formate acetyltransferase | formate + acetyl-CoA <-> pyruvate + CoA | cytosol | - | (EC042_3406) or (EC042_0912) or (EC042_0993) or (EC042_4326) | -

Genes: EC042_2537, EC042_3407, EC042_2743, EC042_2538, EC042_2657, EC042_3406, EC042_0912, EC042_0993, EC042_4326

Subsystem: pyruvate fermentation to acetate IV